140 (SBRG/bigg_models): tRNA Charging
Organism: an organism or community that the file does not name
22 reactions and 23 genes.

reaction | equation | compartment | EC | gene rule | PMID
ALATRS: Alanyl-tRNA synthetase | tRNA(Ala) + ATP + L-Alanine → L-Alanyl-tRNA(Ala) + Diphosphate + AMP | cytosol | 6.1.1.7 | ECO26_3760 | -
ARGTRS: Arginyl-tRNA synthetase | ATP + tRNA(Arg) + L-Arginine → L-Arginyl-tRNA(Arg) + AMP + Diphosphate | cytosol | 6.1.1.19 | ECO26_2728 | -
ASNTRS: Asparaginyl-tRNA synthetase | tRNA(Asn) + ATP + L-Asparagine → Diphosphate + AMP + L-Asparaginyl-tRNA(Asn) | cytosol | 6.1.1.22 | ECO26_1057 | -
ASPTRS: Aspartyl-tRNA synthetase | ATP + tRNA(Asp) + L-Aspartate → Diphosphate + L-Aspartyl-tRNA(Asp) + AMP | cytosol | 6.1.1.12, 6.1.1.23 | ECO26_2718 | -
CYSTRS: Cysteinyl-tRNA synthetase | ATP + tRNA(Cys) + L-Cysteine → Diphosphate + L-Cysteinyl-tRNA(Cys) + AMP | cytosol | 6.1.1.15, 6.1.1.16 | ECO26_0559 | -
GLNTRS: Glutaminyl-tRNA synthetase | tRNA(Gln) + ATP + L-Glutamine → Diphosphate + AMP + L-Glutaminyl-tRNA(Gln) | cytosol | 6.1.1.18 | ECO26_0744 | -
GLYTRS: Glycyl-tRNA synthetase | Glycine + tRNA(Gly) + ATP → Diphosphate + Glycyl-tRNA(Gly) + AMP | cytosol | 6.1.1.14 | ECO26_5043 and ECO26_5042 | -
HISTRS: Histidyl-tRNA synthetase | L-Histidine + ATP + tRNA(His) → Diphosphate + AMP + L-Histidyl-tRNA(His) | cytosol | 6.1.1.21 | ECO26_3561 | -
ILETRS: Isoleucyl-tRNA synthetase | L-Isoleucine + tRNA(Ile) + ATP → Diphosphate + L-Isoleucyl-tRNA(Ile) + AMP | cytosol | 6.1.1.5 | ECO26_0026 | -
LEUTRS: Leucyl-tRNA synthetase | tRNA(Leu) + ATP + L-Leucine → L-Leucyl-tRNA(Leu) + AMP + Diphosphate | cytosol | 6.1.1.4 | ECO26_0716 | -
LYSTRS: Lysyl-tRNA synthetase | tRNA(Lys) + L-Lysine + ATP → L-Lysine-tRNA (Lys) + AMP + Diphosphate | cytosol | 6.1.1.6 | ECO26_3979 or ECO26_3979 | -
METTRS: Methionyl-tRNA synthetase | ATP + tRNA(Met) + L-Methionine → L-Methionyl-tRNA (Met) + Diphosphate + AMP | cytosol | 6.1.1.10 | ECO26_3023 | -
FMETTRS: Methionyl-tRNA formyltransferase | L-Methionyl-tRNA (Met) + 10-Formyltetrahydrofolate → N-Formylmethionyl-tRNA + 5,6,7,8-Tetrahydrofolate + H+ | cytosol | 2.1.2.9 | ECO26_4389 | -
PHETRS: Phenylalanyl-tRNA synthetase | tRNA(Phe) + L-Phenylalanine + ATP → Diphosphate + AMP + L-Phenylalanyl-tRNA(Phe) | cytosol | 6.1.1.20 | ECO26_2485 and ECO26_2486 | -
PROTRS: Prolyl-tRNA synthetase | L-Proline + tRNA(Pro) + ATP → Diphosphate + L-Prolyl-tRNA(Pro) + AMP | cytosol | 6.1.1.15 | ECO26_0199 | -
SERTRS: Seryl-tRNA synthetase | ATP + tRNA(Ser) + L-Serine → Diphosphate + L-Seryl-tRNA(Ser) + AMP | cytosol | 6.1.1.11 | ECO26_1019 | -
SERTRS2: Seryl-tRNA synthetase (selenocystein) | ATP + L-Serine + tRNA(SeCys) → Diphosphate + L-Seryl-tRNA(Sec) + AMP | cytosol | 6.1.1.11 | ECO26_1019 | -
SELCYSS: Selenocysteine synthase | L-Seryl-tRNA(Sec) + Selenophosphate → L-Selenocysteinyl-tRNA(Sec) + Phosphate + H+ | cytosol | 2.9.1.1 | ECO26_5010 | -
THRTRS: Threonyl-tRNA synthetase | tRNA(Thr) + ATP + L-Threonine → L-Threonyl-tRNA(Thr) + AMP + Diphosphate | cytosol | 6.1.1.3 | ECO26_2491 | -
TRPTRS: Tryptophanyl-tRNA synthetase | L-Tryptophan + ATP + tRNA(Trp) → AMP + L-Tryptophanyl-tRNA(Trp) + Diphosphate | cytosol | 6.1.1.2 | ECO26_4472 | -
TYRTRS: Tyrosyl-tRNA synthetase | L-Tyrosine + ATP + tRNA(Tyr) → Diphosphate + AMP + L-Tyrosyl-tRNA(Tyr) | cytosol | 6.1.1.1 | ECO26_2366 | -
VALTRS: Valyl-tRNA synthetase | ATP + tRNA(Val) + L-Valine → L-Valyl-tRNA(Val) + AMP + Diphosphate | cytosol | 6.1.1.9 | ECO26_5428 | -